Path2Models BMID000000141670: Nitrogen metabolism
Organism: Neorickettsia risticii (strain Illinois)
5 reactions and 4 genes.
The model assigns no subsystems; reactions are grouped by the KEGG pathway of their KEGG reaction, so a group may be only a fragment of its pathway. Arrows are two-way because the pipeline did not curate directions.

reaction | equation | compartment | EC | gene rule | PMID
MNXR32767_i: L-Glutamate:ammonia ligase (ADP-forming) | H(+) + L-glutamine zwitterion + ADP + phosphate ⇌ NH4(+) + ATP + L-glutamate | intracellular | 6.3.1.2 | NRI_0341 or NRI_0674 | -
MNXR32818_i: L-glutamate:NAD+ oxidoreductase (deaminating) | H2O + NAD(+) + L-glutamate ⇌ H(+) + NADH(2-) + NH4(+) + 2-oxoglutarate | intracellular | 1.4.1.2, 1.4.1.3, 1.4.1.4 | NRI_0487 or NRI_0730 | -
MNXR31608_i: L-glutamate:NAD+ oxidoreductase (transaminating) | H(+) + NADH(2-) + 2-oxoglutarate + L-glutamine zwitterion ⇌ NAD(+) + 2 L-glutamate | intracellular | 1.4.1.14 | NRI_0487 or NRI_0730 | -
MNXR31609_i: L-Glutamate:NADP+ oxidoreductase (transaminating) | H(+) + 2-oxoglutarate + L-glutamine zwitterion + NADPH ⇌ NADP(+) + 2 L-glutamate | intracellular | 1.4.1.13 | NRI_0487 or NRI_0730 | -
MNXR33333_i: L-Glutamate:NADP+ oxidoreductase (deaminating) | H2O + NADP(+) + L-glutamate ⇌ H(+) + NH4(+) + 2-oxoglutarate + NADPH | intracellular | 1.4.1.13, 1.4.1.2, 1.4.1.3, 1.4.1.4 | NRI_0487 or NRI_0730 | -

Genes: NRI_0487, NRI_0730, NRI_0341, NRI_0674